agita_genomic (mishakula-group/Dechloromonas_agitata_GSM): Alanine and Aspartate Metabolism
Organism: an organism or community that the file does not name
7 reactions and 6 genes.
The model file names no subsystems; reactions are grouped by the subsystem or pathway that their identifiers have in BiGG, VMH, KEGG or MetaCyc, so a group may be only a fragment of its pathway.

- 2-Oxoglutarate-c0 + L-Alanine-c0 ⇌ L-Glutamate-c0 + Pyruvate-c0 in the cytosol. L-Alanine:2-oxoglutarate aminotransferase (EC 2.6.1.2), encoded by NZ_KI912532_1_2812239_2811028. KEGG R00258; MetaNetX MNXR95698.
- L-Alanine-c0 ⇌ D-Alanine-c0 in the cytosol. alanine racemase (EC 5.1.1.10, 5.1.1.1), encoded by NZ_KI912532_1_2564372_2565454. KEGG R00401; MetaNetX MNXR95693.
- L-Aspartate-c0 + H2O-c0 + O2-c0 → H2O2-c0 + NH3-c0 + Oxaloacetate-c0 in the cytosol. L-Aspartic acid:oxygen oxidoreductase (deaminating) (EC 1.4.3.16), encoded by NZ_KI912532_1_2236645_2238426 or NZ_KI912532_1_2704821_2703274. KEGG R00357; MetaNetX MNXR96088.
- L-Aspartate-c0 + ATP-c0 + NH3-c0 → AMP-c0 + L-Asparagine-c0 + 2 H+-c0 + PPi-c0 in the cytosol. L-aspartate:ammonia ligase (AMP-forming) (EC 6.3.5.4), encoded by NZ_KI912532_1_3226402_3228177. KEGG R00483; MetaNetX MNXR96060.
- L-Asparagine-c0 + H2O-c0 → L-Aspartate-c0 + NH3-c0 in the cytosol. L-Asparagine amidohydrolase (EC 3.5.1.38, 3.5.1.2), encoded by NZ_KI912532_1_1779563_1780186. KEGG R00485; MetaNetX MNXR96056.
- L-Aspartate-c0 → Fumarate-c0 + NH3-c0 in the cytosol. L-Aspartate ammonia-lyase (EC 3.5.1.38, 3.5.1.2), encoded by NZ_KI912532_1_1779563_1780186. KEGG R00490; MetaNetX MNXR96099.
- L-Aspartate-c0 + ATP-c0 + L-Glutamine-c0 + H2O-c0 → AMP-c0 + L-Asparagine-c0 + L-Glutamate-c0 + 2 H+-c0 + PPi-c0 in the cytosol. L-aspartate:L-glutamine amido-ligase (AMP-forming) (EC 6.3.5.4), encoded by NZ_KI912532_1_3226402_3228177. KEGG R00578; MetaNetX MNXR96059.

Genes: NZ_KI912532_1_2812239_2811028, NZ_KI912532_1_2236645_2238426, NZ_KI912532_1_2704821_2703274, NZ_KI912532_1_2564372_2565454, NZ_KI912532_1_3226402_3228177, NZ_KI912532_1_1779563_1780186